TCA cycle II (plants and fungi) in an organism or community that the file does not name
Subsystem of Ectocarpus_Saccharina_orthofinder (natJimenez/eukaryo_methods), a genome-scale metabolic model of an organism or community that the file does not name. It holds 8 reactions and 18 genes.

reaction | equation | compartment | EC | gene rule | PMID
2OXOGLUTARATEDEH-RXN: 2-oxoglutarate dehydrogenase complex | 2-oxoglutarate + coenzyme A + NAD+ => succinyl-CoA + CO2 + NADH | cytosol | - | (CBN76663.1) or (CBN79667.1) | -
SUCCCOASYN-RXN: succinyl-CoA synthetase | ATP + succinate + coenzyme A <=> succinyl-CoA + ADP + phosphate | cytosol | - | (CBJ26646.1) or (CBJ28950.1) or (CBJ28950.1 and CBJ26646.1) | -
FUMHYDR-RXN: fumarase C | (S)-malate <=> fumarate + H2O | cytosol | - | (CBN75550.1) or (CBJ30095.1) | -
MALATE-DEH-RXN: malate dehydrogenase | NAD+ + (S)-malate <=> oxaloacetate + NADH + H+ | cytosol | - | (CBJ30671.1) or (CBN78787.1) or (CBJ32518.1) | -
CITSYN-RXN: citrate synthase | acetyl-CoA + H2O + oxaloacetate => citrate + coenzyme A + H+ | cytosol | - | CBN76071.1 | -
ACONITATEDEHYDR-RXN: citrate hydro-lyase (cis-aconitate-forming) | citrate <=> cis-aconitate + H2O | cytosol | - | (CBJ30630.1) or (CBN77769.1) | -
ACONITATEHYDR-RXN: cis-aconitate hydratase | H2O + cis-aconitate <=> D-threo-isocitrate | cytosol | - | (CBJ30630.1) or (CBN77769.1) | -
RXN-14971: succinate dehydrogenase | an electron-transfer quinone + succinate => an electron-transfer quinol + fumarate | cytosol | - | (CBJ31514.1) or (CBN78408.1) or (CBJ32043.1) or (CBN74825.1) or (CBN75209.1) or (CBJ31250.1) | -